A KEGG organism pathway
Organism: Pomacea canaliculata (golden apple snail) (Eukaryotes > Animals > other Protostomes > Mollusks)
Projected from a reference pathway through KEGG orthologs, so not all of it need apply to this organism.

[Reaction sequence 1]
(1) Glycerone phosphate <=> D-Glyceraldehyde 3-phosphate. D-Glyceraldehyde 3-phosphate <=> Glycerone phosphate (R01015, EC 5.3.1.1). Catalysed by triosephosphate isomerase (TIM): 112557278.
(2) D-Glyceraldehyde 3-phosphate <=> 3-Phospho-D-glyceroyl phosphate. D-Glyceraldehyde 3-phosphate + Orthophosphate + NAD+ <=> 3-Phospho-D-glyceroyl phosphate + NADH + H+ (R01061, EC 1.2.1.12). Catalysed by glyceraldehyde 3-phosphate dehydrogenase (phosphorylating): 112556988.
(3) 3-Phospho-D-glyceroyl phosphate <=> 3-Phospho-D-glycerate. ATP + 3-Phospho-D-glycerate <=> ADP + 3-Phospho-D-glyceroyl phosphate (R01512, EC 2.7.2.3). Catalysed by phosphoglycerate kinase: 112560053.
(4) 3-Phospho-D-glycerate <=> 2-Phospho-D-glycerate. 2-Phospho-D-glycerate <=> 3-Phospho-D-glycerate (R01518, EC 5.4.2.11). Catalysed by 2,3-bisphosphoglycerate-dependent phosphoglycerate mutase: 112563809.
(5) 2-Phospho-D-glycerate <=> Phosphoenolpyruvate. 2-Phospho-D-glycerate <=> Phosphoenolpyruvate + H2O (R00658, EC 4.2.1.11). Catalysed by enolase 1/2/3: 112557444; enolase 4: 112564019.
(6) Phosphoenolpyruvate => Pyruvate. ATP + Pyruvate <=> ADP + Phosphoenolpyruvate (R00200, EC 2.7.1.40). Catalysed by pyruvate kinase: 112556581, 112558048, 112558051.

[Reaction sequence 2]
(1) Ammonia => Carbamoyl phosphate. 2 ATP + Ammonia + CO2 + H2O <=> 2 ADP + Orthophosphate + Carbamoyl phosphate (R00149, EC 6.3.4.16). Catalysed by carbamoyl-phosphate synthase (ammonia): 112558598.
(2) Carbamoyl phosphate + L-Ornithine => L-Citrulline. Carbamoyl phosphate + L-Ornithine <=> Orthophosphate + L-Citrulline (R01398, EC 2.1.3.3). Catalysed by ornithine carbamoyltransferase: 112567045.
(3) L-Citrulline + L-Aspartate => N-(L-Arginino)succinate. ATP + L-Citrulline + L-Aspartate <=> AMP + Diphosphate + N-(L-Arginino)succinate (R01954, EC 6.3.4.5). Catalysed by argininosuccinate synthase: 112574926, 112574936.
(4) N-(L-Arginino)succinate => L-Arginine + Fumarate. N-(L-Arginino)succinate <=> Fumarate + L-Arginine (R01086, EC 4.3.2.1). Catalysed by argininosuccinate lyase: 112561037.
(5) L-Arginine => L-Ornithine + Urea. L-Arginine + H2O <=> L-Ornithine + Urea (R00551, EC 3.5.3.1). Catalysed by arginase: 112570282.

[Reaction sequence 3]
(1) D-Fructose 6-phosphate + D-Glyceraldehyde 3-phosphate <=> D-Erythrose 4-phosphate + D-Xylulose 5-phosphate (R01067, EC 2.2.1.1). Catalysed by transketolase: 112571713.
(2) D-Erythrose 4-phosphate + D-Fructose 6-phosphate <=> Sedoheptulose 7-phosphate + D-Glyceraldehyde 3-phosphate. Sedoheptulose 7-phosphate + D-Glyceraldehyde 3-phosphate <=> D-Erythrose 4-phosphate + D-Fructose 6-phosphate (R08575, EC 2.2.1.2). Catalysed by transaldolase: 112565526.
(3) Sedoheptulose 7-phosphate + D-Glyceraldehyde 3-phosphate <=> D-Ribose 5-phosphate + D-Xylulose 5-phosphate (R01641, EC 2.2.1.1). Catalysed by transketolase: 112571713.
(4) D-Xylulose 5-phosphate <=> D-Ribulose 5-phosphate. D-Ribulose 5-phosphate <=> D-Xylulose 5-phosphate (R01529, EC 5.1.3.1). Catalysed by ribulose-phosphate 3-epimerase: 112557672.
(5) D-Ribulose 5-phosphate <=> D-Ribose 5-phosphate. D-Ribose 5-phosphate <=> D-Ribulose 5-phosphate (R01056, EC 5.3.1.6). Catalysed by ribose 5-phosphate isomerase A: 112558132.

[Reaction sequence 4]
(1) Oxaloacetate + Acetyl-CoA => Citrate. Citrate + CoA <=> Acetyl-CoA + H2O + Oxaloacetate (R00351, EC 2.3.3.1). Catalysed by citrate synthase: 112565360.
(2) Citrate => Isocitrate. Citrate <=> cis-Aconitate + H2O (R01325, EC 4.2.1.3). Catalysed by aconitate hydratase: 112556275, 112563301. Then: Isocitrate <=> cis-Aconitate + H2O (R01900, EC 4.2.1.3). Catalysed by aconitate hydratase: 112556275, 112563301. Alternatively: Citrate <=> Isocitrate (R01324, EC 4.2.1.3). Catalysed by aconitate hydratase: 112556275, 112563301.
(3) Isocitrate => 2-Oxoglutarate. Isocitrate + NADP+ <=> Oxalosuccinate + NADPH + H+ (R01899, EC 1.1.1.42). Catalysed by isocitrate dehydrogenase: 112559489, 112561231. Then: Oxalosuccinate <=> 2-Oxoglutarate + CO2 (R00268, EC 1.1.1.42). Catalysed by isocitrate dehydrogenase: 112559489, 112561231. Alternatively: Isocitrate + NADP+ <=> 2-Oxoglutarate + CO2 + NADPH + H+ (R00267, EC 1.1.1.42). Catalysed by isocitrate dehydrogenase: 112559489, 112561231. Alternatively: Isocitrate + NAD+ <=> 2-Oxoglutarate + CO2 + NADH + H+ (R00709, EC 1.1.1.41). Catalysed by isocitrate dehydrogenase (NAD+): 112553797, 112571544, 112575535.

[Reaction sequence 5]
(1) 3-Phospho-D-glycerate <=> 3-Phosphonooxypyruvate. 3-Phospho-D-glycerate + NAD+ <=> 3-Phosphonooxypyruvate + NADH + H+ (R01513, EC 1.1.1.95). Catalysed by D-3-phosphoglycerate dehydrogenase / 2-oxoglutarate reductase: 112564624.
(2) 3-Phosphonooxypyruvate <=> O-Phospho-L-serine. O-Phospho-L-serine + 2-Oxoglutarate <=> 3-Phosphonooxypyruvate + L-Glutamate (R04173, EC 2.6.1.52). Catalysed by phosphoserine aminotransferase: 112557253.
(3) O-Phospho-L-serine => L-Serine. O-Phospho-L-serine + H2O <=> L-Serine + Orthophosphate (R00582, EC 3.1.3.3). Catalysed by phosphoserine phosphatase: 112571556.

[Reaction sequence 6]
(1) L-Glutamate => L-Glutamyl 5-phosphate. ATP + L-Glutamate <=> ADP + L-Glutamyl 5-phosphate (R00239, EC 2.7.2.11). Catalysed by delta-1-pyrroline-5-carboxylate synthetase: 112563752.
(2) L-Glutamyl 5-phosphate => L-Glutamate 5-semialdehyde. L-Glutamate 5-semialdehyde + Orthophosphate + NADP+ <=> L-Glutamyl 5-phosphate + NADPH + H+ (R03313, EC 1.2.1.41). Catalysed by delta-1-pyrroline-5-carboxylate synthetase: 112563752.
(3) L-Glutamate 5-semialdehyde => (S)-1-Pyrroline-5-carboxylate. L-Glutamate 5-semialdehyde <=> (S)-1-Pyrroline-5-carboxylate + H2O (R03314). Non-enzymatic.
(4) (S)-1-Pyrroline-5-carboxylate => L-Proline. L-Proline + NADP+ <=> (S)-1-Pyrroline-5-carboxylate + NADPH + H+ (R01251, EC 1.5.1.2). Catalysed by pyrroline-5-carboxylate reductase: 112562947.

[Reaction sequence 7]
(1) L-Serine + L-Homocysteine => L-Cystathionine. L-Serine + L-Homocysteine <=> L-Cystathionine + H2O (R01290, EC 4.2.1.22). Catalysed by cystathionine beta-synthase: 112568824.
(2) L-Cystathionine => L-Cysteine. L-Cystathionine + H2O <=> L-Cysteine + Ammonia + 2-Oxobutanoate (R01001, EC 4.4.1.1). Catalysed by cystathionine gamma-lyase: 112573962, 112573963, 112573975.

[Further reactions]
* 3-Methyl-2-oxobutanoic acid <=> L-Valine. L-Valine + 2-Oxoglutarate <=> 3-Methyl-2-oxobutanoic acid + L-Glutamate (R01214, EC 2.6.1.42). Catalysed by branched-chain amino acid aminotransferase: 112558917, 112559241.
* (S)-3-Methyl-2-oxopentanoic acid <=> L-Isoleucine. L-Isoleucine + 2-Oxoglutarate <=> (S)-3-Methyl-2-oxopentanoic acid + L-Glutamate (R02199, EC 2.6.1.42). Catalysed by branched-chain amino acid aminotransferase: 112558917, 112559241.
* LL-2,6-Diaminoheptanedioate <=> meso-2,6-Diaminoheptanedioate (R02735, EC 5.1.1.7). Catalysed by diaminopimelate epimerase: 112560326.
* meso-2,6-Diaminoheptanedioate => L-Lysine. meso-2,6-Diaminoheptanedioate <=> L-Lysine + CO2 (R00451, EC 4.1.1.20). Catalysed by diaminopimelate decarboxylase: 112570779.
* L-Homocysteine => L-Methionine. 5-Methyltetrahydrofolate + L-Homocysteine <=> Tetrahydrofolate + L-Methionine (R00946, EC 2.1.1.13). Catalysed by 5-methyltetrahydrofolate--homocysteine methyltransferase: 112569910.
* L-Glutamate => N-Acetyl-L-glutamate. Acetyl-CoA + L-Glutamate <=> CoA + N-Acetyl-L-glutamate (R00259, EC 2.3.1.1). Catalysed by N-acetylglutamate synthase: 112562615.
* L-Threonine => 2-Oxobutanoate. L-Threonine <=> 2-Oxobutanoate + Ammonia (R00996, EC 4.3.1.19). Catalysed by threonine dehydratase: 112574492; L-serine/L-threonine ammonia-lyase: 112562693.
* L-Methionine => S-Adenosyl-L-methionine. Orthophosphate + Diphosphate + S-Adenosyl-L-methionine <=> ATP + L-Methionine + H2O (R00177, EC 2.5.1.6). Catalysed by S-adenosylmethionine synthetase: 112559260, 112562234, 112571418.
* N-Acetylornithine => L-Ornithine. N-Acetylornithine + H2O <=> Acetate + L-Ornithine (R00669, EC 3.5.1.14). Catalysed by aminoacylase: 112571574.
* D-Fructose 6-phosphate <=> D-Fructose 1,6-bisphosphate. ATP + D-Fructose 6-phosphate <=> ADP + D-Fructose 1,6-bisphosphate (R00756, EC 2.7.1.11). Catalysed by 6-phosphofructokinase 1: 112562595.
* D-Fructose 1,6-bisphosphate <=> D-Glyceraldehyde 3-phosphate. D-Fructose 1,6-bisphosphate <=> Glycerone phosphate + D-Glyceraldehyde 3-phosphate (R01068, EC 4.1.2.13). Catalysed by fructose-bisphosphate aldolase, class I: 112561943, 112561944.
* Phenylpyruvate => L-Phenylalanine. L-Phenylalanine + 2-Oxoglutarate <=> Phenylpyruvate + L-Glutamate (R00694, EC 2.6.1.1). Catalysed by aspartate aminotransferase, cytoplasmic: 112564342; aspartate aminotransferase, mitochondrial: 112577058.
* 3-(4-Hydroxyphenyl)pyruvate => L-Tyrosine. L-Tyrosine + 2-Oxoglutarate <=> 3-(4-Hydroxyphenyl)pyruvate + L-Glutamate (R00734, EC 2.6.1.1). Catalysed by aspartate aminotransferase, cytoplasmic: 112564342; aspartate aminotransferase, mitochondrial: 112577058.
* O-Acetyl-L-serine + Hydrogen sulfide => L-Cysteine. O-Acetyl-L-serine + Hydrogen sulfide <=> L-Cysteine + Acetate (R00897, EC 2.5.1.47). Catalysed by cysteine synthase: 112557489.
* D-Ribose 5-phosphate => 5-Phospho-alpha-D-ribose 1-diphosphate. ATP + D-Ribose 5-phosphate <=> AMP + 5-Phospho-alpha-D-ribose 1-diphosphate (R01049, EC 2.7.6.1). Catalysed by ribose-phosphate pyrophosphokinase: 112560691, 112564560.
* Pyruvate => Oxaloacetate. ATP + Pyruvate + HCO3- <=> ADP + Orthophosphate + Oxaloacetate (R00344, EC 6.4.1.1). Catalysed by pyruvate carboxylase: 112570091.
* L-Aspartate <=> Oxaloacetate. L-Aspartate + 2-Oxoglutarate <=> Oxaloacetate + L-Glutamate (R00355, EC 2.6.1.1). Catalysed by aspartate aminotransferase, cytoplasmic: 112564342; aspartate aminotransferase, mitochondrial: 112577058.
* L-Aspartate => L-Asparagine. ATP + L-Aspartate + L-Glutamine + H2O <=> AMP + Diphosphate + L-Asparagine + L-Glutamate (R00578, EC 6.3.5.4). Catalysed by asparagine synthase (glutamine-hydrolysing): 112564948.
* L-Glutamate => L-Glutamine. ATP + L-Glutamate + Ammonia <=> ADP + Orthophosphate + L-Glutamine (R00253, EC 6.3.1.2). Catalysed by glutamine synthetase: 112574735, 112574736, 112575231, 112575232, 112575665, 112576064.
* L-Threonine <=> Glycine. L-Threonine <=> Glycine + Acetaldehyde (R00751, EC 4.1.2.48). Catalysed by threonine aldolase: 112556466.
* Glycine <=> L-Serine. 5,10-Methylenetetrahydrofolate + Glycine + H2O <=> Tetrahydrofolate + L-Serine (R00945, EC 2.1.2.1). Catalysed by glycine hydroxymethyltransferase: 112556100, 112562548.
* L-Serine => Pyruvate. L-Serine <=> Pyruvate + Ammonia (R00220, EC 4.3.1.17, 4.3.1.19). Catalysed by threonine dehydratase: 112574492; L-serine/L-threonine ammonia-lyase: 112562693.
* 2-Oxoglutarate <=> L-Glutamate. L-Alanine + 2-Oxoglutarate <=> Pyruvate + L-Glutamate (R00258, EC 2.6.1.2). Catalysed by alanine transaminase: 112571807, 112577063.
* (S)-1-Pyrroline-5-carboxylate => L-Proline. L-Proline + NAD+ <=> (S)-1-Pyrroline-5-carboxylate + NADH + H+ (R01248, EC 1.5.1.2). Catalysed by pyrroline-5-carboxylate reductase: 112562947.
* O-Phospho-L-serine => L-Cysteine. O-Phospho-L-serine + Hydrogen sulfide <=> L-Cysteine + Orthophosphate (R07274, EC 2.5.1.47). Catalysed by cysteine synthase: 112557489.
* L-Phenylalanine => L-Tyrosine. Tetrahydrobiopterin + L-Phenylalanine + Oxygen <=> Dihydrobiopterin + L-Tyrosine + H2O (R01795, EC 1.14.16.1). Catalysed by phenylalanine-4-hydroxylase: 112565793.
* L-Leucine <=> 4-Methyl-2-oxopentanoate. L-Leucine + 2-Oxoglutarate <=> 4-Methyl-2-oxopentanoate + L-Glutamate (R01090, EC 2.6.1.42). Catalysed by branched-chain amino acid aminotransferase: 112558917, 112559241.

This pathway is Biosynthesis of amino acids - Pomacea canaliculata (golden apple snail).
KEGG pathway pcan01230
Class: Pathway map

[Modules complete in this genome]
* Serine biosynthesis, glycerate-3P => serine (M00020)
* Urea cycle (M00029)
* Cysteine biosynthesis, homocysteine + serine => cysteine (M00338)
* Citrate cycle, first carbon oxidation, oxaloacetate => 2-oxoglutarate (M00010)
* Glycolysis, core module involving three-carbon compounds (M00002)
* PRPP biosynthesis, ribose-5P => PRPP (M00005)
* Pentose phosphate pathway, non-oxidative phase, fructose-6P => ribose-5P (M00007)
* Proline biosynthesis, glutamate => proline (M00015)
* Arginine biosynthesis, ornithine => arginine (M00844)
